One subsystem of Generated by homology with MetaCyc database (JunGeng/Microbiota-D3), a genome-scale metabolic model of Methanobrevibacter smithii ATCC 35061: 5 reactions and 5 genes.

1. aspartate kinase;aspartokinase, EC 2.7.2.4
   ATP + L-aspartate => ADP + L-aspartyl-4-phosphate  (system)
   Genes: MSM_RS04150

2. aspartate semialdehyde dehydrogenase;aspartate-beta-semialdehyde dehydrogenase;aspartate-semialdehyde dehydrogenase, EC 1.2.1.11
   L-aspartate 4-semialdehyde + NADP+ + phosphate <=> L-aspartyl-4-phosphate + NADPH + H+  (system)
   Genes: asd

3. D-glyceraldehyde-3-phosphate phospholyase
   D-glyceraldehyde 3-phosphate => enolaldehyde + phosphate  (system)
   Genes: tpiA

4. 2-amino-3,7-dideoxy-D-threo-hept-6-ulosonate synthase, EC 2.2.1.10
   6-deoxy-5-ketofructose 1-phosphate + L-aspartate 4-semialdehyde => 2-amino-3,7-dideoxy-D-threo-hept-6-ulosonate + hydroxypyruvaldehyde phosphate  (system)
   Genes: MSM_RS00265

5. dehydroquinate synthase, EC 1.4.1.24
   2-amino-3,7-dideoxy-D-threo-hept-6-ulosonate + NAD+ + H2O => ammonium + 3-dehydroquinate + NADH + H+  (system)
   Genes: WP_004035070.1
   Evidence: PMID 15182204, 17010158

Genes: MSM_RS04150, asd, tpiA, WP_004035070.1, MSM_RS00265

Subsystem: 3-dehydroquinate biosynthesis II (archaea)